Histidine metabolism in Salmonella enterica subsp enterica serovar Enteritidis str 642044 8 1
Subsystem of AGORA2 Salmonella enterica subsp enterica serovar Enteritidis str 642044 8 1, a genome-scale metabolic model of Salmonella enterica subsp enterica serovar Enteritidis str 642044 8 1, version 2.01. It holds 19 reactions and 28 genes.

1. ATP phosphoribosyltransferase (ATPPRT), EC 2.4.2.17
   ATP + 5-Phospho-alpha-D-ribose 1-diphosphate → Diphosphate + 1-(5-Phosphoribosyl)-ATP  (cytosol)
   Genes: 984231.3.1888_1.peg

2. phosphoribosyl-ATP pyrophosphatase (PRATPP), EC 3.6.1.31
   H2O + 1-(5-Phosphoribosyl)-ATP → H+ + Diphosphate + 1-(5-Phosphoribosyl)-AMP  (cytosol)
   Genes: 984231.3.1881_5_4.peg

3. phosphoribosyl-AMP cyclohydrolase (PRAMPC), EC 3.5.4.19
   H2O + 1-(5-Phosphoribosyl)-AMP → 1-(5-Phosphoribosyl)-5-[(5-phosphoribosylamino)methylideneamino]imidazole-4-carboxamide  (cytosol)
   Genes: 984231.3.1881_5_4.peg

4. 1-(5-phosphoribosyl)-5-[(5-phosphoribosylamino)methylideneamino)imidazole-4-carboxamide isomerase (PRMICI), EC 5.3.1.16
   1-(5-Phosphoribosyl)-5-[(5-phosphoribosylamino)methylideneamino]imidazole-4-carboxamide ⇌ 5-[(5-phospho-1-deoxyribulos-1-ylamino)methylideneamino]-1-(5-phosphoribosyl)imidazole-4-carboxamide  (cytosol)
   Genes: 984231.3.1883_6.peg

5. Imidazole-glycerol-3-phosphate synthase (IG3PS), EC 2.4.2.-
   L-glutamine + 5-[(5-phospho-1-deoxyribulos-1-ylamino)methylideneamino]-1-(5-phosphoribosyl)imidazole-4-carboxamide → 5-Amino-1-(5-Phospho-D-ribosyl)imidazole-4-carboxamide + D-erythro-1-(Imidazol-4-yl)glycerol 3-phosphate + L-glutamate + H+  (cytosol)
   Genes: 984231.3.1884_7.peg

6. imidazoleglycerol-phosphate dehydratase (IGPDH), EC 4.2.1.19
   D-erythro-1-(Imidazol-4-yl)glycerol 3-phosphate → H2O + 3-(Imidazol-4-yl)-2-oxopropyl phosphate  (cytosol)
   Genes: 984231.3.1885_11_8.peg

7. Histidinol-phosphate aminotransferase (EC 2.6.1.9) (HSTPTr)
   2-Oxoglutarate + L-Histidinol phosphate ⇌ L-glutamate + 3-(Imidazol-4-yl)-2-oxopropyl phosphate  (cytosol)
   Genes: 984231.3.1886_9.peg

8. histidinol-phosphatase (HISTP), EC 3.1.3.15
   H2O + L-Histidinol phosphate → L-Histidinol + phosphate  (cytosol)
   Genes: 984231.3.1885_11_8.peg

9. histidinol dehydrogenase (HISTD), EC 1.1.1.23
   H2O + L-Histidinol + 2 NAD+ → 3 H+ + L-histidine + 2 NADH  (cytosol)
   Genes: 984231.3.1887_15.peg

10. Histidase (HISD), EC 4.3.1.3
   L-histidine → Ammonium + Urocanate  (cytosol)
   Genes: SEEE4441_RS27885 or WP_001095241.1

11. Urocanase (URCN), EC 4.2.1.49
   H2O + Urocanate → 4-Imidazolone-5-propanoate  (cytosol)
   Genes: SEEE4441_RS27880 or WP_001115195.1

12. Imidazolonepropionase (IZPN), EC 3.5.2.7
   4-Imidazolone-5-propanoate + H2O → N-Formimidoyl-L-glutamate + H+  (cytosol)
   Genes: WP_001249485.1 or SEEE4441_RS27865

13. formimidoylglutamase (FGLU), EC 3.5.3.8
   N-Formimidoyl-L-glutamate + H2O + H+ → Formamide + L-glutamate  (cytosol)
   Genes: SEEE4441_RS27870 or SEEE4441_RS46245

14. Histidine Decarboxylase (HISDC), EC 4.1.1.22, 4.1.1.28
   H+ + L-histidine → CO2 + Histamine  (cytosol)
   Genes: SEEE4441_RS40165 or WP_001005548.1

15. L-histidinol:NAD+ oxidoreductase (HISTDOX)
   L-Histidinol + NAD+ ⇌ H+ + L-Histidinal + NADH  (cytosol)
   Genes: (SEEE4441_RS38915 or WP_000009620.1) or (SEEE4441_RS38915 or WP_000009620.1)

16. L-histidinal:NAD+ oxidoreductase (HISTLOX)
   H2O + L-Histidinal + NAD+ → 2 H+ + L-histidine + NADH  (cytosol)
   Genes: (SEEE4441_RS38915 or WP_000009620.1) or (SEEE4441_RS38915 or WP_000009620.1)

17. Imidazole Acetaldeyde Dehydrogenase (IMACTD), EC 1.2.1.3
   H2O + imidazole-4-acetaldehyde + NAD+ → 2 H+ + imidazol-4-ylacetate + NADH  (cytosol)
   Genes: WP_000153505.1 or WP_000183988.1 or SEEE4441_RS41310 or WP_001097684.1 or WP_001286397.1

18. iad[c] amidohydrolase (INHINDH), EC 3.5.1.4
   H2O + Indole-3-acetamide → indole-3-acetate + Ammonium  (cytosol)
   Genes: SEEE4441_RS45685 or SEEE4441_RS44145

19. N-Formyl-L-aspartate amidohydrolase (NFASPAH)
   H2O + N-Formyl-L-aspartate ⇌ L-aspartate + Formate  (cytosol)
   Genes: WP_000106464.1 or SEEE4441_RS27640